Path2Models BMID000000141868: Phenylpropanoid biosynthesis
Organism: Microlunatus phosphovorus (strain ATCC 700054 / DSM 10555 / JCM 9379 / NBRC 101784 / NCIMB 13414 / VKM Ac-1990 / NM-1)
5 reactions and 11 genes.
The model assigns no subsystems; reactions are grouped by the KEGG pathway of their KEGG reaction, so a group may be only a fragment of its pathway. Arrows are two-way because the pipeline did not curate directions.

1. Donor:hydrogen-peroxide oxidoreductase (MNXR15520_i), EC 1.11.1.21, 1.11.1.7
   4-hydroxycinnamyl alcohol ⇌ p-hydroxyphenyl lignin  (intracellular)
   Genes: MLP_08170

2. Donor:hydrogen-peroxide oxidoreductase (MNXR15083_i), EC 1.11.1.21, 1.11.1.7
   coniferol ⇌ guaiacyl lignin  (intracellular)
   Genes: MLP_08170

3. Donor:hydrogen-peroxide oxidoreductase (MNXR35951_i), EC 1.11.1.21, 1.11.1.7
   sinapyl alcohol ⇌ syringal lignin  (intracellular)
   Genes: MLP_08170

4. beta-D-Glucosyl-2-coumarinate glucohydrolase (MNXR942_i), EC 3.2.1.21
   H2O + cis-beta-D-glucosyl-2-hydroxycinnamate ⇌ cis-2-coumarate + D-glucopyranose  (intracellular)
   Genes: MLP_00880 or MLP_06980 or MLP_07780 or MLP_07860 or MLP_09000 or MLP_24730 or MLP_25960 or MLP_27610 or MLP_29390 or MLP_37970

5. R04999 (MNXR15869_i)
   H2O + coumarin ⇌ H(+) + cis-2-coumarate  (intracellular)

Genes: MLP_08170, MLP_00880, MLP_06980, MLP_07780, MLP_07860, MLP_09000, MLP_24730, MLP_25960, MLP_27610, MLP_29390, MLP_37970